A KEGG organism pathway
Organism: Lacticaseibacillus paracasei LOCK919 (Prokaryotes > Bacteria > Bacilli > Lacticaseibacillus)
Derived from the reference map by orthology, which does not show that the pathway is active here.

Interactions and regulation (reference wiring, genes placed by orthology)
Key: -> activation, -| inhibition, => induced expression, =| repressed expression, --- binding, -+- dissociation, ..> indirect effect, -/- lost interaction, ... state change.
LOCK919_1932 [ptsI] -> LOCK919_1933 [ptsH] (phosphorylation)
LOCK919_1933 [ptsH] -> LOCK919_2935 [malX]; LOCK919_2277 [scrA]/LOCK919_0118 [scrA]; LOCK919_0722 [bglF] group (LOCK919_0722 [bglF], LOCK919_0419 [bglF], LOCK919_1260 [bglF], LOCK919_0680 [bglF], LOCK919_2362 [bglF]); the complex of LOCK919_0655 [lacE] + LOCK919_0657 [lacF]; the complex of LOCK919_0542 [celB] group (LOCK919_0542 [celB], LOCK919_2257 [celB], LOCK919_1952 [celB], LOCK919_0289 [celB], LOCK919_0324 [celB], LOCK919_3078 [celB], LOCK919_2896 [celB]) + LOCK919_2427 [celA] group (LOCK919_2427 [celA], LOCK919_0543 [celA], LOCK919_2891 [celA], LOCK919_1954 [celA], LOCK919_0325 [celA], LOCK919_3080 [celA]) + LOCK919_0541 [celC] group (LOCK919_0541 [celC], LOCK919_2253 [celC], LOCK919_1234 [celC], LOCK919_2890 [celC], LOCK919_1953 [celC], LOCK919_0326 [celC], LOCK919_3081 [celC]); LOCK919_3142 [cmtB]/LOCK919_0477 [mtlA]/LOCK919_3144 [mtlA]; the complex of LOCK919_0313 [manZ] group (LOCK919_0313 [manZ], LOCK919_0435 [manZ], LOCK919_0500 [manZ], LOCK919_3017 [manZ], LOCK919_3039 [manZ], LOCK919_3090 [manZ]) + LOCK919_0312 [manY] group (LOCK919_0312 [manY], LOCK919_0468 [manY], LOCK919_0499 [manY], LOCK919_3040 [manY], LOCK919_3091 [manY], LOCK919_0434 [manY]) + LOCK919_0314 [manXa] group (LOCK919_0314 [manXa], LOCK919_0428 [manXa], LOCK919_0432 [manXa], LOCK919_3016 [manXa], LOCK919_3092 [manX], LOCK919_3038 [manX]); the complex of LOCK919_2917 [agaV] + LOCK919_2915 [agaE] + LOCK919_2916 [agaW] + LOCK919_2914 [agaF]/LOCK919_0466 [agaF]; LOCK919_2914 [agaF]/LOCK919_0466 [agaF]; the complex of LOCK919_0394 [srlE]/LOCK919_2979 [srlE] + LOCK919_2978 [srlB]/LOCK919_1053 [srlB]/LOCK919_0392 [srlB] + LOCK919_2980 [srlA]/LOCK919_0393 [srlA]; the complex of LOCK919_2886 [gatB] group (LOCK919_2886 [gatB], LOCK919_0319 [gatB], LOCK919_0415 [gatB], LOCK919_2950 [gatB]) + LOCK919_0317 [gatC] group (LOCK919_0317 [gatC], LOCK919_2885 [gatC], LOCK919_2900 [gatC], LOCK919_0416 [gatC], LOCK919_2951 [gatC]) + LOCK919_2887 [gatA] group (LOCK919_2887 [gatA], LOCK919_2902 [gatA], LOCK919_0318 [gatA], LOCK919_2816 [gatA], LOCK919_2952 [gatA]); the complex of LOCK919_0368 [ulaA] group (LOCK919_0368 [ulaA], LOCK919_0387 [ulaA], LOCK919_0184 [ulaA], LOCK919_2963 [ulaA], LOCK919_2990 [ulaA]) + LOCK919_0386 [ulaC] group (LOCK919_0386 [ulaC], LOCK919_2961 [ulaC], LOCK919_2991 [ulaC], LOCK919_2966 [ulaC]) + LOCK919_0367 [ulaB] group (LOCK919_0367 [ulaB], LOCK919_0388 [ulaB], LOCK919_2962 [ulaB], LOCK919_2989 [ulaB]); LOCK919_0433 [dgaB]/LOCK919_3015 [dgaB]; LOCK919_0502 [gfrA]; the complex of LOCK919_0773 [gatB]/LOCK919_2901 [gatB] + LOCK919_0774 [gatC] + LOCK919_0772 [gatA]/LOCK919_0414 [gatA] (phosphorylation)
The complex of LOCK919_0313 [manZ] group + LOCK919_0312 [manY] group + LOCK919_0314 [manXa] group is linked to D-Mannose 6-phosphate (relation type not given)
LOCK919_2935 [malX] is linked to Maltose 6'-phosphate/D-Glucose 6-phosphate (relation type not given)
LOCK919_0502 [gfrA] is linked to Fructoselysine 6-phosphate/Glucoselysine-6-phosphate (relation type not given)
LOCK919_0722 [bglF] group is linked to Arbutin 6-phosphate/Salicin 6-phosphate (relation type not given)
LOCK919_2277 [scrA]/LOCK919_0118 [scrA] is linked to Sucrose 6-phosphate (relation type not given)
LOCK919_2914 [agaF]/LOCK919_0466 [agaF] is linked to D-Galactosamine 6-phosphate (relation type not given)
The complex of LOCK919_2917 [agaV] + LOCK919_2915 [agaE] + LOCK919_2916 [agaW] + LOCK919_2914 [agaF]/LOCK919_0466 [agaF] is linked to N-Acetyl-D-galactosamine 6-phosphate (relation type not given)
LOCK919_0433 [dgaB]/LOCK919_3015 [dgaB] is linked to D-Glucosaminate-6-phosphate (relation type not given)
The complex of LOCK919_2886 [gatB] group + LOCK919_0317 [gatC] group + LOCK919_2887 [gatA] group is linked to Galactitol 1-phosphate (relation type not given)
The complex of LOCK919_0394 [srlE]/LOCK919_2979 [srlE] + LOCK919_2978 [srlB]/LOCK919_1053 [srlB]/LOCK919_0392 [srlB] + LOCK919_2980 [srlA]/LOCK919_0393 [srlA] is linked to Sorbitol 6-phosphate (relation type not given)
LOCK919_3142 [cmtB]/LOCK919_0477 [mtlA]/LOCK919_3144 [mtlA] is linked to D-Mannitol 1-phosphate (relation type not given)
The complex of LOCK919_0655 [lacE] + LOCK919_0657 [lacF] is linked to Lactose 6'-phosphate (relation type not given)
The complex of LOCK919_0773 [gatB]/LOCK919_2901 [gatB] + LOCK919_0774 [gatC] + LOCK919_0772 [gatA]/LOCK919_0414 [gatA] is linked to D-Galactose 6-phosphate (relation type not given)
The complex of LOCK919_0368 [ulaA] group + LOCK919_0386 [ulaC] group + LOCK919_0367 [ulaB] group is linked to L-Ascorbate 6-phosphate (relation type not given)
The complex of LOCK919_0542 [celB] group + LOCK919_2427 [celA] group + LOCK919_0541 [celC] group is linked to N,N'-Diacetylchitobiose 6'-phosphate/6-Phospho-beta-D-glucosyl-(1,4)-D-glucose (relation type not given)
LOCK919_1933 [ptsH] -> LOCK919_2993 [fruA] group (LOCK919_2993 [fruA], LOCK919_0409 [fruA], LOCK919_1523 [fruA], LOCK919_0457 [fruA], LOCK919_2994 [fruAb], LOCK919_0408 [fruAb], LOCK919_0407 [fruB], LOCK919_2995 [fruB], LOCK919_2953 [fruB]) (phosphorylation)
D-Mannose is linked to the complex of LOCK919_0313 [manZ] group + LOCK919_0312 [manY] group + LOCK919_0314 [manXa] group (relation type not given)
LOCK919_1524 [fruK] is linked to beta-D-Fructose 1,6-bisphosphate (relation type not given)
Maltose/D-Glucose is linked to LOCK919_2935 [malX] (relation type not given)
Fructoselysine/Glucoselysine is linked to LOCK919_0502 [gfrA] (relation type not given)
Sucrose is linked to LOCK919_2277 [scrA]/LOCK919_0118 [scrA] (relation type not given)
Arbutin/Salicin is linked to LOCK919_0722 [bglF] group (relation type not given)
N-Acetyl-D-galactosamine is linked to the complex of LOCK919_2917 [agaV] + LOCK919_2915 [agaE] + LOCK919_2916 [agaW] + LOCK919_2914 [agaF]/LOCK919_0466 [agaF] (relation type not given)
D-Galactosamine is linked to LOCK919_2914 [agaF]/LOCK919_0466 [agaF] (relation type not given)
D-Sorbitol is linked to the complex of LOCK919_0394 [srlE]/LOCK919_2979 [srlE] + LOCK919_2978 [srlB]/LOCK919_1053 [srlB]/LOCK919_0392 [srlB] + LOCK919_2980 [srlA]/LOCK919_0393 [srlA] (relation type not given)
Galactitol is linked to the complex of LOCK919_2886 [gatB] group + LOCK919_0317 [gatC] group + LOCK919_2887 [gatA] group (relation type not given)
2-Amino-2-deoxy-D-gluconate is linked to LOCK919_0433 [dgaB]/LOCK919_3015 [dgaB] (relation type not given)
Lactose is linked to the complex of LOCK919_0655 [lacE] + LOCK919_0657 [lacF] (relation type not given)
Mannitol is linked to LOCK919_3142 [cmtB]/LOCK919_0477 [mtlA]/LOCK919_3144 [mtlA] (relation type not given)
Ascorbate is linked to the complex of LOCK919_0368 [ulaA] group + LOCK919_0386 [ulaC] group + LOCK919_0367 [ulaB] group (relation type not given)
D-Galactose is linked to the complex of LOCK919_0773 [gatB]/LOCK919_2901 [gatB] + LOCK919_0774 [gatC] + LOCK919_0772 [gatA]/LOCK919_0414 [gatA] (relation type not given)
Cellobiose/Chitobiose is linked to the complex of LOCK919_0542 [celB] group + LOCK919_2427 [celA] group + LOCK919_0541 [celC] group (relation type not given)

Genes
LOCK919_1932: Phosphoenolpyruvate-protein phosphotransferase of PTS system [K08483; EC 2.7.3.9]
LOCK919_1933: Phosphotransferase system, phosphocarrier protein HPr [K02784]
LOCK919_2935: PTS system, maltose and glucose-specific IICB component [K02791; EC 2.7.1.199, 2.7.1.208]
LOCK919_2277: PTS system, sucrose-specific IIBCA component [K02810; EC 2.7.1.211]
LOCK919_0118: PTS system, sucrose-specific IIBC component [K02810; EC 2.7.1.211]
LOCK919_0722: PTS system, trehalose-specific IICB component [K02757; EC 2.7.1.-]
LOCK919_0419: Hypothetical protein [K02757; EC 2.7.1.-]
LOCK919_1260: PTS system, beta-glucoside-specific IIBCA component [K02757; EC 2.7.1.-]
LOCK919_0680: PTS system, beta-glucoside-specific IIBCA component [K02757; EC 2.7.1.-]
LOCK919_2362: PTS system, beta-glucoside-specific IIBCA component [K02757; EC 2.7.1.-]
LOCK919_3142: PTS system, mannitol-specific IIA component [K02798; EC 2.7.1.197]
LOCK919_0477: PTS system, mannitol-specific IICB component [K02800; EC 2.7.1.197]
LOCK919_3144: PTS system, mannitol-specific IIBC component [K02800; EC 2.7.1.197]
LOCK919_0657: PTS system, lactose-specific IIA component [K02786; EC 2.7.1.207]
LOCK919_0655: PTS system, lactose-specific IIBC component [K02788; EC 2.7.1.207]
LOCK919_0541: PTS system, cellobiose-specific IIA component [K02759; EC 2.7.1.196, 2.7.1.205]
LOCK919_2253: PTS system, cellobiose-specific IIA component [K02759; EC 2.7.1.196, 2.7.1.205]
LOCK919_1234: PTS system, cellobiose-specific IIA component [K02759; EC 2.7.1.196, 2.7.1.205]
LOCK919_2890: PTS system, cellobiose-specific IIA component [K02759; EC 2.7.1.196, 2.7.1.205]
LOCK919_1953: PTS system, cellobiose-specific IIA component [K02759; EC 2.7.1.196, 2.7.1.205]
LOCK919_0326: PTS system, cellobiose-specific IIA component [K02759; EC 2.7.1.196, 2.7.1.205]
LOCK919_3081: PTS system, cellobiose-specific IIA component [K02759; EC 2.7.1.196, 2.7.1.205]
LOCK919_2427: PTS system, cellobiose-specific IIB component [K02760; EC 2.7.1.196, 2.7.1.205]
LOCK919_0543: PTS system, cellobiose-specific IIB component [K02760; EC 2.7.1.196, 2.7.1.205]
LOCK919_2891: PTS system, cellobiose-specific IIB component [K02760; EC 2.7.1.196, 2.7.1.205]
LOCK919_1954: PTS system, cellobiose-specific IIB component [K02760; EC 2.7.1.196, 2.7.1.205]
LOCK919_0325: PTS system, beta-glucoside-specific, IIB component [K02760; EC 2.7.1.196, 2.7.1.205]
LOCK919_3080: PTS system, cellobiose-specific IIB component [K02760; EC 2.7.1.196, 2.7.1.205]
LOCK919_0542: PTS system, cellobiose-specific IIC component [K02761]
LOCK919_2257: PTS system, cellobiose-specific IIC component [K02761]
LOCK919_1952: PTS system, cellobiose-specific IIC component [K02761]
LOCK919_0289: Hypothetical protein [K02761]
LOCK919_0324: PTS system, cellobiose-specific IIC component [K02761]
LOCK919_3078: PTS system, cellobiose-specific IIC component [K02761]
LOCK919_2896: PTS system, cellobiose-specific IIC component [K02761]
LOCK919_0314: Phosphoenolpyruvate-dependent sugar phosphotransferase system EIIA, probable mannose specific [K02793; EC 2.7.1.191]
LOCK919_0428: putative PTS system, galactosamine-specific IIA component [K02793; EC 2.7.1.191]
LOCK919_0432: PTS system, mannose-specific IIA component [K02793; EC 2.7.1.191]
LOCK919_3016: PTS system, mannose-specific IIBA component [K02793; EC 2.7.1.191]
LOCK919_3092: PTS system, mannose-specific IIBA component [K02794; EC 2.7.1.191]
LOCK919_3038: PTS system, mannose-specific IIBA component [K02794; EC 2.7.1.191]
LOCK919_0312: Phosphoenolpyruvate-dependent sugar phosphotransferase system EIIC, probable mannose specific [K02795]
LOCK919_0468: PTS system, fructose- and mannose-inducible IIC component [K02795]
LOCK919_0499: Phosphoenolpyruvate-dependent sugar phosphotransferase system EIIC, probable sorbose specific [K02795]
LOCK919_3040: PTS system, IIC component [K02795]
LOCK919_3091: PTS system, mannose-specific IIC component [K02795]
LOCK919_0434: PTS system, mannose-specific IIC component [K02795]
LOCK919_0313: PTS system, mannose-specific IID component [K02796]
LOCK919_0435: PTS system, mannose-specific IID component [K02796]
LOCK919_0500: PTS system, mannose-specific IID component [K02796]
LOCK919_3017: PTS system, sorbose-specific IID component [K02796]
LOCK919_3039: PTS system, mannose-specific IID component [K02796]
LOCK919_3090: PTS system, mannose-specific IID component [K02796]
LOCK919_0502: PTS system, mannose-specific IIA component [K19506; EC 2.7.1.-]
LOCK919_2914: PTS system, N-acetylgalactosamine- and galactosamine-specific IIA component [K02744; EC 2.7.1.-]
LOCK919_0466: PTS system, fructose- and mannose-inducible IIA component [K02744; EC 2.7.1.-]
LOCK919_2917: PTS system, N-acetylgalactosamine-specific IIB component [K02745; EC 2.7.1.-]
LOCK919_2916: PTS system, N-acetylgalactosamine-specific IIC component [K02746]
LOCK919_2915: PTS system, N-acetylgalactosamine-specific IID component [K02747]
LOCK919_0433: PTS system, mannose-specific IIB component [K17465; EC 2.7.1.203]
LOCK919_3015: PTS system, mannose-specific IIB component [K17465; EC 2.7.1.203]
LOCK919_2978: PTS system, glucitol/sorbitol-specific IIA component [K02781; EC 2.7.1.198]
LOCK919_1053: PTS system, glucitol/sorbitol-specific IIA component [K02781; EC 2.7.1.198]
LOCK919_0392: PTS system, glucitol/sorbitol-specific IIA component [K02781; EC 2.7.1.198]
LOCK919_0394: PTS system, glucitol/sorbitol-specific IIB component and second of two IIC component [K02782; EC 2.7.1.198]
LOCK919_2979: PTS system, glucitol/sorbitol-specific IIB component and second of two IIC component [K02782; EC 2.7.1.198]
LOCK919_2980: PTS system, glucitol/sorbitol-specific IIC component [K02783]
LOCK919_0393: PTS system, glucitol/sorbitol-specific IIC component [K02783]
LOCK919_2887: PTS system, galactitol-specific IIA component [K02773; EC 2.7.1.200]
LOCK919_2902: PTS system, galactitol-specific IIA component [K02773; EC 2.7.1.200]
LOCK919_0318: PTS system, galactitol-specific IIA component [K02773; EC 2.7.1.200]
LOCK919_2816: PTS system, galactose-specific IIA component [K02773; EC 2.7.1.200]
LOCK919_2952: PTS system, galactitol-specific IIA component [K02773; EC 2.7.1.200]
LOCK919_2886: PTS system, galactitol-specific IIB component [K02774; EC 2.7.1.200]
LOCK919_0319: PTS system, galactitol-specific IIB component [K02774; EC 2.7.1.200]
LOCK919_0415: PTS system, galactitol-specific enzyme II, B component [K02774; EC 2.7.1.200]
LOCK919_2950: PTS system, galactitol-specific IIB component [K02774; EC 2.7.1.200]
LOCK919_0317: PTS system, galactitol-specific IIC component [K02775]
LOCK919_2885: Hypothetical protein [K02775]
LOCK919_2900: PTS system, galactitol-specific IIC component [K02775]
LOCK919_0416: PTS system, galactitol-specific IIC component [K02775]
LOCK919_2951: PTS system, galactitol-specific IIC component [K02775]
LOCK919_0772: PTS system, galactose-specific IIA component [K20112; EC 2.7.1.204]
LOCK919_0414: PTS system, galactitol-specific IIA component [K20112; EC 2.7.1.204]
LOCK919_0773: PTS system, galactose-specific IIB component [K20113; EC 2.7.1.204]
LOCK919_2901: Galactitol PTS, EIIB [K20113; EC 2.7.1.204]
LOCK919_0774: PTS system, galactose-specific IIC component [K20114]
LOCK919_0386: PTS system, mannitol-specific IIA component [K02821; EC 2.7.1.194]
LOCK919_2961: Transcriptional antiterminator, BglG family [K02821; EC 2.7.1.194]
LOCK919_2991: Ascorbate-specific PTS system, EIIA component [K02821; EC 2.7.1.194]
LOCK919_2966: Transcriptional antiterminator, BglG family [K02821; EC 2.7.1.194]
LOCK919_0367: PTS sysytem, mannitol-specific enzyme II, B component [K02822; EC 2.7.1.194]
LOCK919_0388: Pentitol PTS system enzyme II B component-like protein [K02822; EC 2.7.1.194]
LOCK919_2962: Hypothetical protein [K02822; EC 2.7.1.194]
LOCK919_2989: Ascorbate-specific PTS system, EIIB component [K02822; EC 2.7.1.194]
LOCK919_0368: Putative integral membrane protein [K03475]
LOCK919_0387: Putative integral membrane protein [K03475]
LOCK919_0184: Transport protein SgaT, putative [K03475]
LOCK919_2963: Putative integral membrane protein [K03475]
LOCK919_2990: Ascorbate-specific PTS system, EIIC component [K03475]
LOCK919_2993: PTS system, fructose-specific IIABC component [K02770; EC 2.7.1.202]
LOCK919_0409: PTS system, fructose-specific IIBC component [K02770; EC 2.7.1.202]
LOCK919_1523: PTS system, fructose-specific IICBA component [K02770; EC 2.7.1.202]
LOCK919_0457: PTS system, fructose-specific IIABC component [K02770; EC 2.7.1.202]
LOCK919_2994: PTS system, IIB component [K02769; EC 2.7.1.202]
LOCK919_0408: PTS system, fructose-specific IIB component [K02769; EC 2.7.1.202]
LOCK919_0407: PTS system, fructose-specific IIA component [K02768; EC 2.7.1.202]
LOCK919_2995: PTS system, fructose-specific IIA component [K02768; EC 2.7.1.202]
LOCK919_2953: Hypothetical protein [K02768; EC 2.7.1.202]
LOCK919_1524: Tagatose-6-phosphate kinase [K00882; EC 2.7.1.56]

This pathway is Phosphotransferase system (PTS) - Lacticaseibacillus paracasei LOCK919.
KEGG pathway lcl02060
Class: Environmental Information Processing > Membrane transport

The phosphoenolpyruvate (PEP)-dependent phosphotransferase system (PTS) is a major mechanism used by bacteria for uptake of carbohydrates, particularly hexoses, hexitols, and disaccharides, where the source of energy is from PEP. The PTS consists of two general components, enzyme I (EI) and histidine phosphocarrier protein (HPr), and of membrane-bound sugar specific permeases (enzymes II). Each enzyme II (EII) complex consists of one or two hydrophobic integral membrane domains (domains C and D) and two hydrophilic domains (domains A and B). EII complexes may exist as distinct proteins or as a single multidomain protein. The PTS catalyzes the uptake of carbohydrates and their conversion into their respective phosphoesters during transport. There are four successive phosphoryl transfers in the PTS. Initial autophosphorylation of EI, using PEP as a substrate, is followed by transfer of the phosphoryl group from EI to HPr. EIIA catalyzes the self-phosphoryl transfer from HPr after which the phosphoryl group is transferred to histidine or cysteine residues of EIIB. The sugar is transported through the membrane-bound EIIC and is phosphorylated by the appropriate sugar-specific EIIB.
